Cardiolipin Biosynthesis CL(i-15:0/i-24:0/i-24:0/i-24:0) (PW567227)

Organism: Mus musculus
Category: Metabolic
Propagated by homology from PW520293

Description:
Cardiolipin (CL) is an important component of the inner mitochondrial membrane where it constitutes about 20% of the total lipid composition. It is essential for the optimal function of numerous enzymes that are involved in mitochondrial energy metabolism (Wikipedia). Cardiolipin biosynthesis occurs mainly in the mitochondria, but there also exists an alternative synthesis route for CDP-diacylglycerol that takes place in the endoplasmic reticulum. This second route may supplement this pathway. All membrane-localized enzymes are coloured dark green in the image. First, dihydroxyacetone phosphate (or glycerone phosphate) from glycolysis is used by the cytosolic enzyme glycerol-3-phosphate dehydrogenase [NAD(+)] to synthesize sn-glycerol 3-phosphate. Second, the mitochondrial outer membrane enzyme glycerol-3-phosphate acyltransferase esterifies an acyl-group to the sn-1 position of sn-glycerol 3-phosphate to form 1-acyl-sn-glycerol 3-phosphate (lysophosphatidic acid or LPA). Third, the enzyme 1-acyl-sn-glycerol-3-phosphate acyltransferase converts LPA into phosphatidic acid (PA or 1,2-diacyl-sn-glycerol 3-phosphate) by esterifying an acyl-group to the sn-2 position of the glycerol backbone. PA is then transferred to the inner mitochondrial membrane to continue cardiolipin synthesis. Fourth, magnesium-dependent phosphatidate cytidylyltransferase catalyzes the conversion of PA into CDP-diacylglycerol. Fifth, CDP-diacylglycerol--glycerol-3-phosphate 3-phosphatidyltransferase synthesizes phosphatidylglycerophosphate (PGP). Sixth, phosphatidylglycerophosphatase and protein-tyrosine phosphatase dephosphorylates PGP to form phosphatidylglycerol (PG). Last, cardiolipin synthase catalyzes the synthesis of cardiolipin by transferring a phosphatidyl group from a second CDP-diacylglycerol to PG. It requires a divalent metal cation cofactor.

Proteins:
Glycerol-3-phosphate dehydrogenase [NAD(+)], cytoplasmic (Gpd1, P13707); Glycerol-3-phosphate dehydrogenase [NAD(+)], cytoplasmic (Gpd1, Q5DTS5); 1-Acyl-sn-glycerol-3-phosphate acyltransferase epsilon (Agpat5, Q9D1E8); 1-acyl-sn-glycerol-3-phosphate acyltransferase epsilon (Agpat5, Q8CGN6); Phosphatidate cytidylyltransferase 2 (Cds2, Q99L43); Phosphatidate cytidylyltransferase 2 (Cds2, Q6NSU1); CDP-diacylglycerol--glycerol-3-phosphate 3-phosphatidyltransferase, mitochondrial (Pgs1, Q8BHF7); CDP-diacylglycerol--glycerol-3-phosphate 3-phosphatidyltransferase, mitochondrial (Pgs1, Q8R4R7); Phosphatidylglycerophosphatase and protein-tyrosine phosphatase 1 (Ptpmt1, Q66GT5); Phosphatidylglycerophosphatase and protein-tyrosine phosphatase 1 (Ptpmt1, Q9D622); Glycerol-3-phosphate acyltransferase; Cardiolipin synthase

Genes in the diagram:
Gpam, Crls1

Metabolites:
CDP-DG(i-15:0/i-24:0); CDP-DG(i-24:0/i-24:0); Coenzyme A; Cytidine monophosphate; Cytidine triphosphate; Dihydroxyacetone phosphate; Glycerol 3-phosphate; Hydrogen Ion; Isopentadecanoyl-CoA; Isotetracosanoyl-CoA; LysoPA(i-15:0/0:0); NAD; NADH; PG(16:0/16:0); Phosphate; Pyrophosphate; Water

Reactions among these elements:
1. Dihydroxyacetone phosphate + NADH => Glycerol 3-phosphate + NAD; catalyst: Glycerol-3-phosphate dehydrogenase [NAD(+)], cytoplasmic (Gpd1)
2. Isopentadecanoyl-CoA + Glycerol 3-phosphate => Coenzyme A + LysoPA(i-15:0/0:0); catalyst: Glycerol-3-phosphate acyltransferase